Cell wall biosynthesis in Staphylococcus aureus HI049
Subsystem of AGORA2 Staphylococcus aureus HI049, a genome-scale metabolic model of Staphylococcus aureus HI049, version 2.01. It holds 71 reactions and 33 genes.

reaction | equation | compartment | EC | gene rule | PMID
CDP-glycerol polyglycerophosphate glycerophosphotransferase | N-Acetyl-beta-D-mannosaminyl-1,4-N-acetyl-D- glucosaminyldiphosphoundecaprenol + 45 CDPglycerol <=> 45 CMP + 45 proton + Prenol-45n teichoic acid | cytosol | - | SUQ_RS04940 and unknown gene | -
D-alanine-polyphosphoribitol ligase | 45 D-alanine + 45 ATP + Prenol-45n teichoic acid => 45 AMP + 45 Water + 45 Diphosphate + Prenol-45n teichoic acid-alanine substituted | cytosol | - | SUQ_RS06000 and SUQ_RS06005 and SUQ_RS06010 and SUQ_RS06015 | -
Teichoic acid D-alanine substituted export | Peptidoglycan polymer (n-1 subunits) + Prenol-45n teichoic acid-alanine substituted <=> glycerol teichoic acid (n=45), linked, D-ala substituted + Undecaprenyl phosphate | cytosol | - | (SUQ_RS04935 or SUQ_RS11095) and (SUQ_RS11100 or SUQ_RS04930) | -
UDP-N-acetylglucosamine:undecaprenylphosphate N-acetylglucosamine -1-phosphate transferase | UDP-N-acetyl-alpha-D-glucosamine(2-) + Undecaprenyl phosphate => UMP + Undecaprenyl diphospho N-acetyl-glucosamine | cytosol | 2.7.8.33 | SUQ_RS05470 | -
Minor teichoic acid synthesis (n=30) | Water + 30 UDP-N-acetyl-D-galactosamine(2-) + 30 UDPglucose <=> minor teichoic acid (acetylgalactosamine glucose phosphate, n=30) + 30 UDP + 30 UMP | cytosol | - | - | -
teichuronic acid n=45 unlinked GalNAc-GlcA repeated | 45 UDP-N-acetyl-D-galactosamine(2-) + 45 UDP-D-glucuronate <=> 45 proton + teichuronic acid (GlcA + GalNac, 45 repeating unit) + 45 UDP + 45 UMP | cytosol | - | unknown gene and SUQ_RS15810 and unknown genes | -
phospho-N-acetylmuramoyl-pentapeptide-transferase (gamma-glutamate) | UDP-N-acetylmuramoyl-L-alanyl-gamma-D-glutamyl-L-lysyl-D-alanyl-D-alanine + Undecaprenyl phosphate => Undecaprenyl-diphospho-N-acetylmuramoyl-L-alanyl-gamma-D-glutamyl-L-lysyl-D-alanyl-D-alanine + UMP | cytosol | 2.7.8.13 | SUQ_RS07230 | -
UDP-N-acetylglucosamine-N-acetylmuramyl-(pentapeptide)pyrophosphoryl-undecaprenol N-acetylglucosamine transferase | Undecaprenyl-diphospho-N-acetylmuramoyl-L-alanyl-gamma-D-glutamyl-L-lysyl-D-alanyl-D-alanine + UDP-N-acetyl-alpha-D-glucosamine(2-) => proton + Undecaprenyl-diphospho-N-acetylmuramoyl-(N-acetylglucosamine)-L-alanyl-gamma-D-glutamyl-L-lysyl-D-alanyl-D-alanine + UDP | cytosol | 2.4.1.227 | SUQ_RS08435 | -
glutamine synthetase (uaaGgla) | ATP + Ammonium + Undecaprenyl-diphospho-N-acetylmuramoyl-(N-acetylglucosamine)-L-alanyl-gamma-D-glutamyl-L-lysyl-D-alanyl-D-alanine => ADP + proton + hydrogenphosphate + Undecaprenyl-diphospho-N-acetylmuramoyl-(N-acetylglucosamine)-L-alanyl-D-isoglutaminyl-L-lysyl-D-alanyl-D-alanine | cytosol | 6.3.1.2 | SUQ_RS07855 | -
phospho-N-acetylmuramoyl-pentapeptide-transferase (meso-2,6-diaminopimelate) | Undecaprenyl phosphate + UDP-N-acetylmuramoyl-L-alanyl-D-glutamyl-meso-2,6-diaminopimeloyl-D-alanyl-D-alanine => Undecaprenyl-diphospho-N-acetylmuramoyl-L-alanyl-D-glutamyl-meso-2,6-diaminopimeloyl-D-alanyl-D-alanine + UMP | cytosol | 2.7.8.13 | SUQ_RS07230 | -
UDP-N-acetylglucosamine-N-acetylmuramyl-(pentapeptide)pyrophosphoryl-undecaprenol N-acetylglucosamine transferase | UDP-N-acetyl-alpha-D-glucosamine(2-) + Undecaprenyl-diphospho-N-acetylmuramoyl-L-alanyl-D-glutamyl-meso-2,6-diaminopimeloyl-D-alanyl-D-alanine => proton + Undecaprenyl-diphospho-N-acetylmuramoyl-(N-acetylglucosamine)-L-ala-D-glu-meso-2,6-diaminopimeloyl-D-ala-D-ala + UDP | cytosol | 2.4.1.227 | SUQ_RS08435 | -
glutamine synthetase (uaagmda) | ATP + Ammonium + Undecaprenyl-diphospho-N-acetylmuramoyl-(N-acetylglucosamine)-L-ala-D-glu-meso-2,6-diaminopimeloyl-D-ala-D-ala => ADP + proton + hydrogenphosphate + Undecaprenyl-diphospho-N-acetylmuramoyl-(N-acetylglucosamine)-L-alanyl-D-glutaminyl-meso-2,6-diaminopimeloyl-D-alanyl-D-alanine | cytosol | 6.3.1.2 | SUQ_RS07855 | -
Peptidoglycan subunit synthesis | Peptidoglycan polymer (n-1 subunits) + proton + Undecaprenyl-diphospho-N-acetylmuramoyl-(N-acetylglucosamine)-L-ala-D-glu-meso-2,6-diaminopimeloyl-D-ala-D-ala => Peptidoglycan polymer (n subunits) + Carbon dioxide + Undecaprenyl diphosphate | cytosol | - | SUQ_RS08585 or SUQ_RS10215 | -
undecaprenyl-diphosphatase | Water + Undecaprenyl diphosphate => proton + hydrogenphosphate + Undecaprenyl phosphate | cytosol | 3.6.1.27 | SUQ_RS05155 or SUQ_RS17740 | -
Teichoic acid glucose substituted export | Peptidoglycan polymer (n-1 subunits) + Prenol-45n teichoic acid-glucose substituted <=> glycerol teichoic acid (n=45), linked, glucose substituted + Undecaprenyl phosphate | cytosol | - | (SUQ_RS04935 or SUQ_RS11095) and (SUQ_RS11100 or SUQ_RS04930) | -
Teichoic acid unsubstituted export | Peptidoglycan polymer (n-1 subunits) + Prenol-45n teichoic acid <=> glycerol teichoic acid (n=45), linked, unsubstituted + Undecaprenyl phosphate | cytosol | - | (SUQ_RS11095 or SUQ_RS04935) and (SUQ_RS04930 or SUQ_RS11100) | -
Polyglycerol-phosphate alpha-glucosyltransferase | Prenol-45n teichoic acid + 45 UDPglucose <=> 45 proton + Prenol-45n teichoic acid-glucose substituted + 45 UDP | cytosol | - | SUQ_RS04455 or SUQ_RS04460 or SUQ_RS06510 | -
glucosamine-1-phosphate N-acetyltransferase | Acetyl-CoA + D-Glucosamine 1-phosphate => N-Acetyl-D-glucosamine 1-phosphate + Coenzyme A + proton | cytosol | 2.3.1.157 | 1156994.3.2683_5_4.peg | -
glutamine synthetase (uaaAgld) | ATP + Ammonium + Undecaprenyl-diphospho-N-acetylmuramoyl-(N-acetylglucosamine)-L-alanyl-D-glutamyl-L-lysyl-D-alanyl-D-alanine => ADP + proton + hydrogenphosphate + Undecaprenyl-diphospho-N-acetylmuramoyl-(N-acetylglucosamine)-L-alanyl-D-glutaminyl-L-lysyl-D-alanyl-D-alanine | cytosol | 6.3.1.2 | SUQ_RS07855 | -
Hexadecanoyl(palmitoyl)-glycerol-3-phosphate O-acyltransferase | Glycerol 3-phosphate + fa6coa,Iso-C16:0 CoA Isohexadecanoyl-CoA <=> 1-hexadecanoyl-sn-glycerol 3-phosphate + Coenzyme A | cytosol | - | SUQ_RS08110 and SUQ_RS07460 | -
isoheptadecanoyl-UDP-glucosyltransferase (monoglucosyl) | 1,2-Diisoheptadecanoyl-sn-glycerol + UDPglucose <=> proton + Monoglucosyl-1,2 diisoheptadecanoylglycerol + UDP | cytosol | - | SUQ_RS06410 | -
isoheptadecanoyl-UDP-glucosyltransferase (diglucosyl) | Monoglucosyl-1,2 diisoheptadecanoylglycerol + UDPglucose <=> Diglucosyl-1,2 diisoheptadecanoylglycerol + proton + UDP | cytosol | - | SUQ_RS06410 | -
isopentadecanoyl-UDP-glucosyltransferase (monoglucosyl) | 1,2-Diisopentadecanoyl-sn-glycerol + UDPglucose <=> proton + Monoglucosyl-1,2 diisopentadecanoylglycerol + UDP | cytosol | - | SUQ_RS06410 | -
isopentadecanoyl-UDP-glucosyltransferase (diglucosyl) | Monoglucosyl-1,2 diisopentadecanoylglycerol + UDPglucose <=> Diglucosyl-1,2 diisopentadecanoylglycerol + proton + UDP | cytosol | - | SUQ_RS06410 | -
isotetradecanoyl-UDP-glucosyltransferase (monoglucosyl) | 1,2-Diisotetradecanoyl-sn-glycerol + UDPglucose <=> proton + Monoglucosyl-1,2 diisotetradecanoylglycerol + UDP | cytosol | - | SUQ_RS06410 | -
isotetradecanoyl-UDP-glucosyltransferase (diglucosyl) | Monoglucosyl-1,2 diisotetradecanoylglycerol + UDPglucose <=> Diglucosyl-1,2 diisotetradecanoylglycerol + proton + UDP | cytosol | - | SUQ_RS06410 | -
isohexadecanoyl-UDP-glucosyltransferase (monoglucosyl) | 1,2-Diisohexadecanoyl-sn-glycerol + UDPglucose <=> proton + Monoglucosyl-1,2 diisohexadecanoylglycerol + UDP | cytosol | - | SUQ_RS06410 | -
isohexadecanoyl-UDP-glucosyltransferase (diglucosyl) | Monoglucosyl-1,2 diisohexadecanoylglycerol + UDPglucose <=> Diglucosyl-1,2 diisohexadecanoylglycerol + proton + UDP | cytosol | - | SUQ_RS06410 | -
Myristoyl-UDP-glucosyltransferase monoglucosyl | 1,2-Diacyl-sn-glycerol (ditetradecanoyl, n-C14:0) + UDPglucose <=> proton + Monoglucosyl-1,2 dimyristoylglycerol + UDP | cytosol | - | SUQ_RS06410 | -
Myristoyl-UDP-glucosyltransferase diglucosyl | Monoglucosyl-1,2 dimyristoylglycerol + UDPglucose <=> Diglucosyl-1,2 dimyristoylglycerol + proton + UDP | cytosol | - | SUQ_RS06410 | -
phosphoglucosamine mutase | D-Glucosamine 1-phosphate <=> D-Glucosamine 6-phosphate | cytosol | 5.4.2.10 | 1156994.3.1636_3.peg or 1156994.3.1968_3.peg | -
Palmitoyl-UDP-glucosyltransferase monoglucosyl | 1,2-Diacyl-sn-glycerol (dihexadecanoyl, n-C16:0) + UDPglucose <=> proton + Monoglucosyl-1,2 dipalmitoylglycerol + UDP | cytosol | - | SUQ_RS06410 | -
Palmitoyl-UDP-glucosyltransferase diglucosyl | Monoglucosyl-1,2 dipalmitoylglycerol + UDPglucose <=> Diglucosyl-1,2 dipalmitoylglycerol + proton + UDP | cytosol | - | SUQ_RS06410 | -
Stearoyl-glycerol-3-phosphate O-acyltransferase | Glycerol 3-phosphate + Stearoyl-CoA (n-C18:0CoA) => 1-octadecanoyl-sn-glycerol 3-phosphate + Coenzyme A | cytosol | - | SUQ_RS08110 and SUQ_RS07460 | -
Stearoyl-UDP-glucosyltransferase monoglucosyl | 1,2-Diacyl-sn-glycerol (dioctadecanoyl, n-C18:0) + UDPglucose => proton + Monoglucosyl-1,2 distearoylglycerol + UDP | cytosol | - | SUQ_RS06410 | -
Stearoyl-UDP-glucosyltransferase diglucosyl | Monoglucosyl-1,2 distearoylglycerol + UDPglucose => Diglucosyl-1,2 distearoylglycerol + proton + UDP | cytosol | - | SUQ_RS06410 | -
Tetradecanoyl-CoA(myristoyl)-glycerol-3-phosphate O-acyltransferase | Glycerol 3-phosphate + Tetradecanoyl-CoA (n-C14:0CoA) <=> 1-tetradecanoyl-sn-glycerol 3-phosphate + Coenzyme A | cytosol | - | SUQ_RS08110 and SUQ_RS07460 | -
Myristoyl-lipoteichoic acid synthesis n=24 linked glucose substituted | Myristoyllipoteichoic acid (n=24), linked, unsubstituted + 24 UDPglucose <=> 24 proton + Myristoyllipoteichoic acid (n=24), linked, glucose substituted + 24 UDP | cytosol | - | SUQ_RS04455 or SUQ_RS04460 or SUQ_RS06510 | -
Palmitoyl-lipoteichoic acid synthesis n=24 linked glucose substituted | Palmitoyllipoteichoic acid (n=24), linked, unsubstituted + 24 UDPglucose <=> 24 proton + Palmitoyllipoteichoic acid (n=24), linked, glucose substituted + 24 UDP | cytosol | - | SUQ_RS04455 or SUQ_RS04460 or SUQ_RS06510 | -
Stearoyl-lipoteichoic acsd synthesis n=24 linked glucose substituted | Stearoyllipoteichoic acid (n=24), linked, unsubstituted + 24 UDPglucose <=> 24 proton + Stearoyllipoteichoic acid (n=24), linked, glucose substituted + 24 UDP | cytosol | - | SUQ_RS04460 or SUQ_RS04455 or SUQ_RS06510 | -
Anteisopentadecanoyl-lipoteichoic acid synthesis n=24 linked glucose substituted | Anteisopentadecanoyllipoteichoic acid (n=24), linked, unsubstituted + 24 UDPglucose <=> Anteisopentadecanoyllipoteichoic acid (n=24), linked, glucose substituted + 24 proton + 24 UDP | cytosol | - | SUQ_RS04460 or SUQ_RS04455 or SUQ_RS06510 | -
Anteisoheptadecanoyl-lipoteichoic acid synthesis n=24 linked glucose substituted | Anteisoheptadecanoyllipoteichoic acid (n=24), linked, unsubstituted + 24 UDPglucose <=> Anteisoheptadecanoyllipoteichoic acid (n=24), linked, glucose substituted + 24 proton + 24 UDP | cytosol | - | SUQ_RS06510 or SUQ_RS04455 or SUQ_RS04460 | -
Isotetradecanoyl-lipoteichoic acid synthesis n=24 linked glucose substituted | Isotetradecanoyllipoteichoic acid (n=24), linked, unsubstituted + 24 UDPglucose <=> 24 proton + Isotetradecanoyllipoteichoic acid (n=24), linked, glucose substituted + 24 UDP | cytosol | - | SUQ_RS04455 or SUQ_RS04460 or SUQ_RS06510 | -
Isopentadecanoyl-lipoteichoic acid synthesis n=24 linked glucose substituted | Isopentadecanoyllipoteichoic acid (n=24), linked, unsubstituted + 24 UDPglucose <=> 24 proton + Isopentadecanoyllipoteichoic acid (n=24), linked, glucose substituted + 24 UDP | cytosol | - | SUQ_RS06510 or SUQ_RS04455 or SUQ_RS04460 | -
Isohexadecanoyl-lipoteichoic acid synthesis n=24 linked glucose substituted | Isohexadecanoyllipoteichoic acid (n=24), linked, unsubstituted + 24 UDPglucose <=> 24 proton + Isohexadecanoyllipoteichoic acid (n=24), linked, glucose substituted + 24 UDP | cytosol | - | SUQ_RS06510 or SUQ_RS04460 or SUQ_RS04455 | -
Isoheptadecanoyl-lipoteichoic acid synthesis n=24 linked glucose substituted | Isoheptadecanoyllipoteichoic acid (n=24), linked, unsubstituted + 24 UDPglucose <=> 24 proton + Isoheptadecanoyllipoteichoic acid (n=24), linked, glucose substituted + 24 UDP | cytosol | - | SUQ_RS06510 or SUQ_RS04455 or SUQ_RS04460 | -
Myristoyl-lipoteichoic acid synthesis n=24 unlinked D-alanine substituted | 24 D-alanine + 24 ATP + Myristoyllipoteichoic acid (n=24), linked, unsubstituted => 24 AMP + 24 Water + Myristoyllipoteichoic acid (n=24), linked, D-alanine substituted + 24 Diphosphate | cytosol | - | SUQ_RS06015 | -
Palmitoyl-lipoteichoic acid synthesis n=24 unlinked D-alanine substituted | 24 D-alanine + 24 ATP + Palmitoyllipoteichoic acid (n=24), linked, unsubstituted => 24 AMP + 24 Water + Palmitoyllipoteichoic acid (n=24), linked, D-alanine substituted + 24 Diphosphate | cytosol | - | SUQ_RS06015 | -
Stearoyl-lipoteichoic acid synthesis n=24 unlinked D-alanine substituted | 24 D-alanine + 24 ATP + Stearoyllipoteichoic acid (n=24), linked, unsubstituted => 24 AMP + 24 Water + 24 Diphosphate + Stearoyllipoteichoic acid (n=24), linked, D-alanine substituted | cytosol | - | SUQ_RS06015 | -
Anteisopentadecanoyl-lipoteichoic acid synthesis n=24 unlinked D-alanine substituted | Anteisopentadecanoyllipoteichoic acid (n=24), linked, unsubstituted + 24 D-alanine + 24 ATP => Anteisopentadecanoyllipoteichoic acid (n=24), linked, D-alanine substituted + 24 AMP + 24 Water + 24 Diphosphate | cytosol | - | SUQ_RS06015 | -
Anteisoheptadecanoyl-lipoteichoic acid synthesis n=24 unlinked D-alanine substituted | Anteisoheptadecanoyllipoteichoic acid (n=24), linked, unsubstituted + 24 D-alanine + 24 ATP => Anteisoheptadecanoyllipoteichoic acid (n=24), linked, D-alanine substituted + 24 AMP + 24 Water + 24 Diphosphate | cytosol | - | SUQ_RS06015 | -
Isotetradecanoyl-lipoteichoic acid synthesis n=24 unlinked D-alanine substituted | 24 D-alanine + 24 ATP + Isotetradecanoyllipoteichoic acid (n=24), linked, unsubstituted => 24 AMP + 24 Water + Isotetradecanoyllipoteichoic acid (n=24), linked, D-alanine substituted + 24 Diphosphate | cytosol | - | SUQ_RS06015 | -
Isopentadecanoyl-lipoteichoic acid synthesis n=24 unlinked D-alanine substituted | 24 D-alanine + 24 ATP + Isopentadecanoyllipoteichoic acid (n=24), linked, unsubstituted => 24 AMP + 24 Water + Isopentadecanoyllipoteichoic acid (n=24), linked, D-alanine substituted + 24 Diphosphate | cytosol | - | SUQ_RS06015 | -
Isohexadecanoyl-lipoteichoic acid synthesis n=24 unlinked D-alanine substituted | 24 D-alanine + 24 ATP + Isohexadecanoyllipoteichoic acid (n=24), linked, unsubstituted => 24 AMP + 24 Water + Isohexadecanoyllipoteichoic acid (n=24), linked, D-alanine substituted + 24 Diphosphate | cytosol | - | SUQ_RS06015 | -
Isoheptadecanoyl-lipoteichoic acid synthesis n=24 unlinked D-alanine substituted | 24 D-alanine + 24 ATP + Isoheptadecanoyllipoteichoic acid (n=24), linked, unsubstituted => 24 AMP + 24 Water + Isoheptadecanoyllipoteichoic acid (n=24), linked, D-alanine substituted + 24 Diphosphate | cytosol | - | SUQ_RS06015 | -
myristoyl-lipoteichoic acid synthesis (n=24), linked, N-acetylglucosamine substituted | Myristoyllipoteichoic acid (n=24), linked, unsubstituted + 24 UDP-N-acetyl-alpha-D-glucosamine(2-) <=> 24 proton + Myristoyllipoteichoic acid (n=24), linked, N-acetyl-D-glucosamine + 24 UDP | cytosol | 2.7.8.- | SUQ_RS05470 | -
palmitoyl-lipoteichoic acid synthesis (n=24), linked, N-acetylglucosamine substituted | Palmitoyllipoteichoic acid (n=24), linked, unsubstituted + 24 UDP-N-acetyl-alpha-D-glucosamine(2-) <=> 24 proton + Palmitoyllipoteichoic acid (n=24), linked, N-acetyl-D-glucosamine + 24 UDP | cytosol | 2.7.8.- | SUQ_RS05470 | -
stearoyl-lipoteichoic acid synthesis (n=24), linked, N-acetylglucosamine substituted | Stearoyllipoteichoic acid (n=24), linked, unsubstituted + 24 UDP-N-acetyl-alpha-D-glucosamine(2-) <=> 24 proton + Stearoyllipoteichoic acid (n=24), linked, N-acetyl-D-glucosamine + 24 UDP | cytosol | 2.7.8.- | SUQ_RS05470 | -
anteisopentadecanoyl-lipoteichoic acid synthesis (n=24), linked, N-acetylglucosamine substituted | Anteisopentadecanoyllipoteichoic acid (n=24), linked, unsubstituted + 24 UDP-N-acetyl-alpha-D-glucosamine(2-) <=> Anteisopentadecanoyllipoteichoic acid (n=24), linked, N-acetyl-D-glucosamine + 24 proton + 24 UDP | cytosol | 2.7.8.- | SUQ_RS05470 | -
anteisoheptadecanoyl-lipoteichoic acid synthesis (n=24), linked, N-acetylglucosamine substituted | Anteisoheptadecanoyllipoteichoic acid (n=24), linked, unsubstituted + 24 UDP-N-acetyl-alpha-D-glucosamine(2-) <=> Anteisoheptadecanoyllipoteichoic acid (n=24), linked, N-acetyl-D-glucosamine + 24 proton + 24 UDP | cytosol | 2.7.8.- | SUQ_RS05470 | -
isotetradecanoyl-lipoteichoic acid synthesis (n=24), linked, N-acetylglucosamine substituted | Isotetradecanoyllipoteichoic acid (n=24), linked, unsubstituted + 24 UDP-N-acetyl-alpha-D-glucosamine(2-) <=> 24 proton + Isotetradecanoyllipoteichoic acid (n=24), linked, N-acetyl-D-glucosamine + 24 UDP | cytosol | 2.7.8.- | SUQ_RS05470 | -
isopentadecanoyl-lipoteichoic acid synthesis (n=24), linked, N-acetylglucosamine substituted | Isopentadecanoyllipoteichoic acid (n=24), linked, unsubstituted + 24 UDP-N-acetyl-alpha-D-glucosamine(2-) <=> 24 proton + Isopentadecanoyllipoteichoic acid (n=24), linked, N-acetyl-D-glucosamine + 24 UDP | cytosol | 2.7.8.- | SUQ_RS05470 | -
isohexadecanoyl-lipoteichoic acid synthesis (n=24), linked, N-acetylglucosamine substituted | Isohexadecanoyllipoteichoic acid (n=24), linked, unsubstituted + 24 UDP-N-acetyl-alpha-D-glucosamine(2-) <=> 24 proton + Isohexadecanoyllipoteichoic acid (n=24), linked, N-acetyl-D-glucosamine + 24 UDP | cytosol | 2.7.8.- | SUQ_RS05470 | -
isoheptadecanoyl-lipoteichoic acid synthesis (n=24), linked, N-acetylglucosamine substituted | Isoheptadecanoyllipoteichoic acid (n=24), linked, unsubstituted + 24 UDP-N-acetyl-alpha-D-glucosamine(2-) <=> 24 proton + Isoheptadecanoyllipoteichoic acid (n=24), linked, N-acetyl-D-glucosamine + 24 UDP | cytosol | 2.7.8.- | SUQ_RS05470 | -
UDP-N-acetylenolpyruvoylglucosamine reductase | proton + Nicotinamide adenine dinucleotide phosphate - reduced + UDP-N-acetyl-3-O-(1-carboxyvinyl)-D-glucosamine => Nicotinamide adenine dinucleotide phosphate + UDP-N-acetylmuramate | cytosol | 1.1.1.158 | SUQ_RS05425 | -
UDP-N-acetylmuramoyl-L-alanine synthetase | L-alanine + ATP + UDP-N-acetylmuramate => ADP + proton + hydrogenphosphate + UDP-N-acetylmuramoyl-L-alanine | cytosol | 6.3.2.8 | SUQ_RS10265 | -
UDP-N-acetylmuramoyl-L-alanyl-D-glutamate synthetase | ATP + D-Glutamate + UDP-N-acetylmuramoyl-L-alanine => ADP + proton + hydrogenphosphate + UDP-N-acetylmuramoyl-L-alanyl-D-glutamate | cytosol | 6.3.2.9 | SUQ_RS07235 | -
UDP-N-acetylmuramoyl-L-alanyl-D-glutamyl-meso-2,6-diaminopimelate synthetase | meso-2,6-Diaminoheptanedioate + ATP + UDP-N-acetylmuramoyl-L-alanyl-D-glutamate => ADP + proton + hydrogenphosphate + UDP-N-acetylmuramoyl-L-alanyl-D-gamma-glutamyl-meso-2,6-diaminopimelate | cytosol | 6.3.2.13 | - | -
UDP-N-acetylmuramoyl-L-alanyl-D-glutamyl-meso-2,6-diaminopimeloyl-D-alanyl-D-alanine synthetase | D-Alanyl-D-alanine + ATP + UDP-N-acetylmuramoyl-L-alanyl-D-gamma-glutamyl-meso-2,6-diaminopimelate => ADP + proton + hydrogenphosphate + UDP-N-acetylmuramoyl-L-alanyl-D-glutamyl-meso-2,6-diaminopimeloyl-D-alanyl-D-alanine | cytosol | 6.3.2.15 | - | -
Undecaprenyl diphosphate synthase | Farnesyl diphosphate + 8 Isopentenyl diphosphate => 8 Diphosphate + Undecaprenyl diphosphate | cytosol | 2.5.1.31 | SUQ_RS07615 | -
URFGTT | 2-Octaprenyl-6-methoxy-1,4-benzoquinone + S-Adenosyl-L-methionine => 2-Octaprenyl-3-methyl-6-methoxy-1,4-benzoquinone + S-Adenosyl-L-homocysteine + proton | cytosol | 2.1.1.- | 1156994.3.2464_13.peg or 1156994.3.905_13.peg | -

Genes: SUQ_RS05470, SUQ_RS06000, SUQ_RS06005, SUQ_RS06010, SUQ_RS06015, SUQ_RS04940, 1156994.3.2683_5_4.peg, SUQ_RS07855, SUQ_RS08110, SUQ_RS07460, SUQ_RS06410, SUQ_RS07230, SUQ_RS08585, SUQ_RS10215, 1156994.3.1636_3.peg, 1156994.3.1968_3.peg, SUQ_RS04455, SUQ_RS04460, SUQ_RS06510, SUQ_RS04935, SUQ_RS11095, SUQ_RS11100, SUQ_RS04930, SUQ_RS15810, SUQ_RS08435, SUQ_RS07235, SUQ_RS10265, SUQ_RS05425, SUQ_RS05155, SUQ_RS17740, SUQ_RS07615, 1156994.3.2464_13.peg, 1156994.3.905_13.peg